Lactobacillus reuteri strain JCM 1081 (Tjmoutinho/Lactobacillus): Glyoxylate and dicarboxylate metabolism
Organism: Limosilactobacillus reuteri
3 reactions and 3 genes.
The model file names no subsystems; reactions are grouped by the subsystem or pathway that their identifiers have in BiGG, VMH, KEGG or MetaCyc, so a group may be only a fragment of its pathway.

- ATP + CoA + Oxalate <=> PPi + AMP + Oxalyl-CoA in the cytosol. Oxalate:CoA ligase (AMP-forming) (EC 6.2.1.8), encoded by 1598_._309_._peg_._1460.
- NAD + Glycine + Tetrahydrofolate <=> NADH + CO2 + NH3 + 5-10-Methylenetetrahydrofolate in the cytosol. glycine synthase (EC 1.4.4.2, 1.8.1.4, 2.1.2.10), encoded by 1598_._309_._peg_._1061.
- 4-Hydroxy-2-oxoglutarate <=> Pyruvate + Glyoxalate in the cytosol. 4-hydroxy-2-oxoglutarate glyoxylate-lyase (pyruvate-forming) (EC 4.1.3.16, 4.1.3.42), encoded by (1598_._309_._peg_._1605 and 1598_._309_._peg_._1605) or 1598_._309_._peg_._1605.